Cysteine Metabolism in Escherichia coli str. K-12 substr. MG1655
Subsystem of Model Exported from COBRA Toolbox (bossben/Virginia-iGEM-2019), a genome-scale metabolic model of Escherichia coli str. K-12 substr. MG1655. It holds 14 reactions and 27 genes.

reaction | equation | compartment | EC | gene rule | PMID
Sulfate adenyltransferase | ATP + H2O + Sulfate + GTP => Phosphate + GDP + Diphosphate + Adenosine 5'-phosphosulfate | cytoplasm | 2.7.7.4 | cysD [b2752] and cysN [b2751] | -
Adenylyl-sulfate kinase | ATP + Adenosine 5'-phosphosulfate => H+ + ADP + 3'-Phosphoadenylyl sulfate | cytoplasm | 2.7.1.25 | cysC [b2750] | -
Phosphoadenylyl-sulfate reductase (thioredoxin) | 3'-Phosphoadenylyl sulfate + Reduced thioredoxin => 2 H+ + Sulfite + Oxidized thioredoxin + Adenosine 3',5'-bisphosphate | cytoplasm | 1.8.4.8 | (trxC [b2582] and cysH [b2762]) or (trxA [b3781] and cysH [b2762]) | -
3',5'-bisphosphate nucleotidase | Adenosine 3',5'-bisphosphate + H2O => Phosphate + AMP | cytoplasm | 3.1.3.7, 3.1.3.97 | cysQ [b4214] | -
Sulfite reductase (NADPH2) | 5 H+ + Sulfite + 3 Nicotinamide adenine dinucleotide phosphate - reduced => Hydrogen sulfide + 3 Nicotinamide adenine dinucleotide phosphate + 3 H2O | cytoplasm | 1.8.1.2 | cysJ [b2764] and cysI [b2763] | -
Cysteine synthase | Hydrogen sulfide + O-Acetyl-L-serine => H+ + Acetate + L-Cysteine | cytoplasm | 2.5.1.47, 2.5.1.65 | cysM [b2421] or cysK [b2414] | -
Cysteine Desulfhydrase | L-Cysteine + H2O => Hydrogen sulfide + Ammonium + Pyruvate | cytoplasm | 4.4.1.1, 4.4.1.28, 4.4.1.8 | metC [b3008] or tnaA [b3708] | -
Cysteine transaminase | 2-Oxoglutarate + L-Cysteine => L-Glutamate + Mercaptopyruvate | cytoplasm | 2.6.1.1, 2.6.1.3 | aspC [b0928] | -
3-mercaptopyruvate sulfurtransferase | Hydrogen cyanide + Mercaptopyruvate => H+ + Thiocyanate + Pyruvate | cytoplasm | 2.8.1.2 | sseA [b2521] | -
Phosphoadenylyl-sulfate reductase (glutaredoxin) | 3'-Phosphoadenylyl sulfate + Glutaredoxin (reduced) => 2 H+ + Sulfite + Adenosine 3',5'-bisphosphate + Glutaredoxin (oxidized) | cytoplasm | 1.8.4.8 | (grxC [b3610] and cysH [b2762]) or (grxA [b0849] and cysH [b2762]) or (grxB [b1064] and cysH [b2762]) or (grxD [b1654] and cysH [b2762]) | -
Serine O-acetyltransferase | L-Serine + Acetyl-CoA <=> O-Acetyl-L-serine + Coenzyme A | cytoplasm | 2.3.1.30 | cysE [b3607] | -
Alanyl aminopeptidase (cys-gly) | Cys Gly + H2O => L-Cysteine + Glycine | cytoplasm | 3.4.11.1, 3.4.11.2, 3.4.11.23 | pepN [b0932] or pepA [b4260] or pepB [b2523] or pepD [b0237] | -
L-cysteine sulfinic acid desulfurase | 2 H+ + 3-Sulfino-L-alanine => L-Alanine + Sulfur dioxide | cytoplasm | 4.1.1.12, 4.4.1.1 | csdA [b2810] or sufS [b1680] | -
D-cysteine desulfhydrase | D-Cysteine + H2O => Hydrogen sulfide + Ammonium + Pyruvate | cytoplasm | 4.4.1.15 | dcyD [b1919] | -